A KEGG organism pathway
Organism: Nicotiana tomentosiformis (Eukaryotes > Plants > Eudicots > Nightshade family) (part 4 of 12)
Projected from a reference pathway through KEGG orthologs, so not all of it need apply to this organism.

Reaction sequence 32:
(1) Chorismate <=> Anthranilate. Chorismate + Ammonia <=> Anthranilate + Pyruvate + H2O (R00985, EC 4.1.3.27). Catalysed by anthranilate synthase component I: 104100518, 104106028; anthranilate synthase component II: 104111207. Alternatively: Chorismate + L-Glutamine <=> Anthranilate + Pyruvate + L-Glutamate (R00986, EC 4.1.3.27). Catalysed by anthranilate synthase component I: 104100518, 104106028; anthranilate synthase component II: 104111207.
(2) Anthranilate <=> N-(5-Phospho-D-ribosyl)anthranilate. N-(5-Phospho-D-ribosyl)anthranilate + Diphosphate <=> Anthranilate + 5-Phospho-alpha-D-ribose 1-diphosphate (R01073, EC 2.4.2.18). Catalysed by anthranilate phosphoribosyltransferase: 104093041.
(3) N-(5-Phospho-D-ribosyl)anthranilate <=> 1-(2-Carboxyphenylamino)-1-deoxy-D-ribulose 5-phosphate (R03509, EC 5.3.1.24). Catalysed by phosphoribosylanthranilate isomerase: 104090877.
(4) 1-(2-Carboxyphenylamino)-1-deoxy-D-ribulose 5-phosphate <=> Indoleglycerol phosphate. 1-(2-Carboxyphenylamino)-1-deoxy-D-ribulose 5-phosphate <=> Indoleglycerol phosphate + CO2 + H2O (R03508, EC 4.1.1.48). Catalysed by indole-3-glycerol phosphate synthase: 104089329, 104102204.
(5) Indoleglycerol phosphate <=> L-Tryptophan. L-Serine + Indoleglycerol phosphate <=> L-Tryptophan + D-Glyceraldehyde 3-phosphate + H2O (R02722, EC 4.2.1.20). Catalysed by tryptophan synthase alpha chain: 104089589; tryptophan synthase beta chain: 104103411, 104121701; tryptophan synthase beta chain: 104109861.

Reaction sequence 33:
(1) L-Glutamate <=> N-Acetyl-L-glutamate. Acetyl-CoA + L-Glutamate <=> CoA + N-Acetyl-L-glutamate (R00259, EC 2.3.1.1). Catalysed by glutamate N-acetyltransferase / amino-acid N-acetyltransferase: 104117609; amino-acid N-acetyltransferase: 104117598, 104120360.
(2) N-Acetyl-L-glutamate <=> N-Acetyl-L-glutamate 5-phosphate. ATP + N-Acetyl-L-glutamate <=> ADP + N-Acetyl-L-glutamate 5-phosphate (R02649, EC 2.7.2.8). Catalysed by acetylglutamate kinase: 104088358.
(3) N-Acetyl-L-glutamate 5-phosphate <=> N-Acetyl-L-glutamate 5-semialdehyde. N-Acetyl-L-glutamate 5-semialdehyde + Orthophosphate + NADP+ <=> N-Acetyl-L-glutamate 5-phosphate + NADPH + H+ (R03443, EC 1.2.1.38). Catalysed by N-acetyl-gamma-glutamyl-phosphate reductase: 104115972.
(4) N-Acetyl-L-glutamate 5-semialdehyde <=> N-Acetylornithine. N-Acetylornithine + 2-Oxoglutarate <=> N-Acetyl-L-glutamate 5-semialdehyde + L-Glutamate (R02283, EC 2.6.1.11). Catalysed by acetylornithine aminotransferase: 104118812.
(5) N-Acetylornithine <=> L-Ornithine. N-Acetylornithine + H2O <=> Acetate + L-Ornithine (R00669, EC 3.5.1.14, 3.5.1.16). Catalysed by acetylornithine deacetylase: 104113485; aminoacylase: 104103369, 104112374. Alternatively: N-Acetylornithine + L-Glutamate <=> L-Ornithine + N-Acetyl-L-glutamate (R02282, EC 2.3.1.35). Catalysed by glutamate N-acetyltransferase / amino-acid N-acetyltransferase: 104117609.

Reaction sequence 34:
(1) Uracil <=> 5,6-Dihydrouracil. 5,6-Dihydrouracil + NADP+ <=> Uracil + NADPH + H+ (R00978, EC 1.3.1.2). Catalysed by dihydropyrimidine dehydrogenase (NADP+): 104118980.
(2) 5,6-Dihydrouracil <=> 3-Ureidopropionate. 5,6-Dihydrouracil + H2O <=> 3-Ureidopropionate (R02269, EC 3.5.2.2). Catalysed by dihydropyrimidinase: 104086368.
(3) 3-Ureidopropionate <=> beta-Alanine. 3-Ureidopropionate + H2O <=> beta-Alanine + CO2 + Ammonia (R00905, EC 3.5.1.6). Catalysed by beta-ureidopropionase: 104110236.
(4) New starting compound: Thymine <=> (R)-5,6-Dihydrothymine. (R)-5,6-Dihydrothymine + NADP+ <=> Thymine + NADPH + H+ (R01415, EC 1.3.1.2). Catalysed by dihydropyrimidine dehydrogenase (NADP+): 104118980.
(5) (R)-5,6-Dihydrothymine <=> (R)-3-Ureidoisobutyrate. (R)-5,6-Dihydrothymine + H2O <=> (R)-3-Ureidoisobutyrate (R03055, EC 3.5.2.2). Catalysed by dihydropyrimidinase: 104086368.
(6) (R)-3-Ureidoisobutyrate <=> (R)-3-Amino-2-methylpropanoate. (R)-3-Ureidoisobutyrate + H2O <=> (R)-3-Amino-2-methylpropanoate + CO2 + Ammonia (R04666, EC 3.5.1.6). Catalysed by beta-ureidopropionase: 104110236.

Reaction sequence 35:
(1) Acetyl-CoA + Oxaloacetate <=> Citrate. Reaction R00351 (104092509, 104114264), as in step 1 of reaction sequence 24.
(2) Citrate <=> cis-Aconitate. Reaction R01325 (104094164, 104095241, 104096652), as in step 2 of reaction sequence 24.
(3) cis-Aconitate <=> Isocitrate. Reaction R01900 (104094164, 104095241, 104096652), as in step 2 of reaction sequence 24.
(4) Isocitrate <=> Glyoxylate. Isocitrate <=> Succinate + Glyoxylate (R00479, EC 4.1.3.1). Catalysed by isocitrate/methylisocitrate lyase: 104108609.
(5) Acetyl-CoA + Glyoxylate <=> (S)-Malate. (S)-Malate + CoA <=> Acetyl-CoA + H2O + Glyoxylate (R00472, EC 2.3.3.9). Catalysed by malate synthase: 104091894.
(6) (S)-Malate <=> Oxaloacetate. (S)-Malate + NAD+ <=> Oxaloacetate + NADH + H+ (R00342, EC 1.1.1.37). Catalysed by malate dehydrogenase: 104096678, 104097607, 104119297; malate dehydrogenase: 104090176, 104100236, 104104732, 104107636, 104109279, 104115970.

Reaction sequence 36:
(1) Phosphoenolpyruvate <=> Oxaloacetate. Orthophosphate + Oxaloacetate <=> H2O + Phosphoenolpyruvate + CO2 (R00345, EC 4.1.1.31). Catalysed by phosphoenolpyruvate carboxylase: 104093879, 104098299, 104099403, 104101422, 104107812.
(2) Oxaloacetate <=> L-Aspartate. L-Aspartate + 2-Oxoglutarate <=> Oxaloacetate + L-Glutamate (R00355, EC 2.6.1.1). Catalysed by aspartate aminotransferase, chloroplastic: 104111195; aspartate aminotransferase, cytoplasmic: 104091393, 104109843; aspartate aminotransferase, mitochondrial: 104090398, 104115756.
(3) L-Aspartate <=> Oxaloacetate. Reaction R00355 (104111195, 104091393, 104109843, 104090398, 104115756), as in step 2 of reaction sequence 36.
(4) Oxaloacetate <=> (S)-Malate. Reaction R00342 (104096678, 104097607, 104119297, 104090176, 104100236, 104104732, 104107636, 104109279, 104115970), as in step 6 of reaction sequence 35.
(5) (S)-Malate <=> Pyruvate. (S)-Malate + NAD+ <=> Pyruvate + CO2 + NADH + H+ (R00214, EC 1.1.1.39). Catalysed by malate dehydrogenase (decarboxylating): 104093154, 104093687, 104111265.
(6) Pyruvate <=> L-Alanine. L-Alanine + 2-Oxoglutarate <=> Pyruvate + L-Glutamate (R00258, EC 2.6.1.2). Catalysed by alanine transaminase: 104100886, 104117840; glutamate--glyoxylate aminotransferase: 104114985, 104115495.
(7) L-Alanine <=> Pyruvate. Reaction R00258 (104100886, 104117840, 104114985, 104115495), as in step 6 of reaction sequence 36.
(8) Pyruvate <=> Phosphoenolpyruvate. ATP + Pyruvate + Orthophosphate <=> AMP + Phosphoenolpyruvate + Diphosphate (R00206, EC 2.7.9.1). Catalysed by pyruvate, orthophosphate dikinase: 104118919.

Reaction sequence 37:
(1) UDP <=> dUDP. Reaction R02018 (104091603, 104111756, 104112191), as in step 7 of reaction sequence 23.
(2) dUDP <=> dUTP. Reaction R02331 (104092117, 104094707, 104097525, 104098233, 104101181, 104103456, 104116781), as in step 8 of reaction sequence 23.
(3) dUTP <=> dUMP. dUTP + H2O <=> dUMP + Diphosphate (R02100, EC 3.6.1.23). Catalysed by dUTP diphosphatase: 104093706, 104098261.
(4) dUMP <=> dTMP. dUMP + 5,10-Methylenetetrahydrofolate <=> Dihydrofolate + dTMP (R02101, EC 2.1.1.45). Catalysed by dihydrofolate reductase / thymidylate synthase: 104105538.
(5) dTMP <=> dTDP. ATP + dTMP <=> ADP + dTDP (R02094, EC 2.7.4.9). Catalysed by dTMP kinase: 104090547, 104096449.
(6) dTDP <=> dTTP. ATP + dTDP <=> ADP + dTTP (R02093, EC 2.7.4.6). Catalysed by nucleoside-diphosphate kinase: 104092117, 104094707, 104097525, 104098233, 104101181, 104103456, 104116781.

Reaction sequence 38 (genes listed for only part of it):
(1) Glycine + NAD+ <=> ADP-5-ethyl-4-methylthiazole-2-carboxylate. NAD+ + Glycine + [Protein]-L-cysteine <=> ADP-5-ethyl-4-methylthiazole-2-carboxylate + Nicotinamide + [Protein]-dehydroalanine + 3 H2O (R10685, EC 2.4.2.60). Catalysed by cysteine-dependent adenosine diphosphate thiazole synthase: 104087540.
(2) ADP-5-ethyl-4-methylthiazole-2-carboxylate <=> 2-(2-Carboxy-4-methylthiazol-5-yl)ethyl phosphate. Reaction R10711. No gene is listed for this step.
(3) New starting compound: Aminoimidazole ribotide <=> 4-Amino-2-methyl-5-(phosphooxymethyl)pyrimidine. Aminoimidazole ribotide + S-Adenosyl-L-methionine <=> 4-Amino-2-methyl-5-(phosphooxymethyl)pyrimidine + 5'-Deoxyadenosine + L-Methionine + Formate + CO (R03472, EC 4.1.99.17). Catalysed by phosphomethylpyrimidine synthase: 104117668.
(4) 4-Amino-2-methyl-5-(phosphooxymethyl)pyrimidine <=> 4-Amino-5-hydroxymethyl-2-methylpyrimidine diphosphate. ATP + 4-Amino-2-methyl-5-(phosphooxymethyl)pyrimidine <=> ADP + 4-Amino-5-hydroxymethyl-2-methylpyrimidine diphosphate (R04509, EC 2.7.4.7). Catalysed by hydroxymethylpyrimidine kinase / phosphomethylpyrimidine kinase / thiamine-phosphate diphosphorylase: 104097893.
(5) 4-Amino-5-hydroxymethyl-2-methylpyrimidine diphosphate + 2-(2-Carboxy-4-methylthiazol-5-yl)ethyl phosphate <=> Thiamin monophosphate. 4-Amino-5-hydroxymethyl-2-methylpyrimidine diphosphate + 2-(2-Carboxy-4-methylthiazol-5-yl)ethyl phosphate <=> Thiamin monophosphate + Diphosphate + CO2 (R10712, EC 2.5.1.3). Catalysed by hydroxymethylpyrimidine kinase / phosphomethylpyrimidine kinase / thiamine-phosphate diphosphorylase: 104097893.
(6) Thiamin monophosphate <=> Thiamine. Thiamin monophosphate + H2O <=> Thiamine + Orthophosphate (R02135, EC 3.1.3.100). Catalysed by ribosome biogenesis GTPase / thiamine phosphate phosphatase: 104121380; thiamine phosphate phosphatase / amino-HMP aminohydrolase: 104088706, 104108252, 104109220.
(7) Thiamine <=> Thiamin diphosphate. ATP + Thiamine <=> AMP + Thiamin diphosphate (R00619, EC 2.7.6.2). Catalysed by thiamine pyrophosphokinase: 104093922.

Reaction sequence 39:
(1) IMP <=> Xanthosine 5'-phosphate. IMP + NAD+ + H2O <=> Xanthosine 5'-phosphate + NADH + H+ (R01130, EC 1.1.1.205). Catalysed by IMP dehydrogenase: 104110489.
(2) Xanthosine 5'-phosphate <=> GMP. ATP + Xanthosine 5'-phosphate + Ammonia <=> AMP + Diphosphate + GMP (R01230, EC 6.3.5.2). Catalysed by GMP synthase (glutamine-hydrolysing): 104095614. Alternatively: ATP + Xanthosine 5'-phosphate + L-Glutamine + H2O <=> AMP + Diphosphate + GMP + L-Glutamate (R01231, EC 6.3.5.2). Catalysed by GMP synthase (glutamine-hydrolysing): 104095614.
(3) GMP <=> GDP. ATP + GMP <=> ADP + GDP (R00332, EC 2.7.4.8). Catalysed by guanylate kinase: 104108757, 104114840.
(4) GDP <=> GTP. ATP + GDP <=> ADP + GTP (R00330, EC 2.7.4.6). Catalysed by nucleoside-diphosphate kinase: 104092117, 104094707, 104097525, 104098233, 104101181, 104103456, 104116781.

Reaction sequence 40:
(1) UMP <=> UDP. ATP + UMP <=> ADP + UDP (R00158, EC 2.7.4.14, 2.7.4.22). Catalysed by uridylate kinase: 104117286; UMP-CMP kinase: 104088482, 104099261, 104116150.
(2) UDP <=> UTP. ATP + UDP <=> ADP + UTP (R00156, EC 2.7.4.6). Catalysed by nucleoside-diphosphate kinase: 104092117, 104094707, 104097525, 104098233, 104101181, 104103456, 104116781.
(3) UTP <=> CTP. ATP + UTP + Ammonia <=> ADP + Orthophosphate + CTP (R00571, EC 6.3.4.2). Catalysed by CTP synthase: 104087542, 104089520, 104099267, 104115211. Alternatively: ATP + UTP + L-Glutamine + H2O <=> ADP + Orthophosphate + CTP + L-Glutamate (R00573, EC 6.3.4.2). Catalysed by CTP synthase: 104087542, 104089520, 104099267, 104115211.
(4) CTP <=> CDP. ATP + CDP <=> ADP + CTP (R00570, EC 2.7.4.6). Catalysed by nucleoside-diphosphate kinase: 104092117, 104094707, 104097525, 104098233, 104101181, 104103456, 104116781.

Reaction sequence 41:
(1) L-Phenylalanine <=> trans-Cinnamate. Reaction R00697 (104092690, 104100767, 104116279, 104119303), as in step 1 of reaction sequence 7.
(2) trans-Cinnamate <=> 4-Coumarate. Reaction R02253 (104097044, 104101351, 104110622), as in step 2 of reaction sequence 7.
(3) 4-Coumarate <=> p-Coumaroyl-CoA. Reaction R01616 (104091892, 104098370, 104098635, 104101623, 104103518, 104107247, 104110418, 104111197, 104117423, 104118040, 104120297), as in step 4 of reaction sequence 7.
(4) p-Coumaroyl-CoA <=> Naringenin chalcone. p-Coumaroyl-CoA + 3 Malonyl-CoA <=> Naringenin chalcone + 4 CoA + 3 CO2 (R01613, EC 2.3.1.74). Catalysed by chalcone synthase: 104102692, 104102693, 104109127, 104111718.
(5) Naringenin chalcone <=> Naringenin. Naringenin <=> Naringenin chalcone (R02446, EC 5.5.1.6). Catalysed by chalcone isomerase: 104084789, 104117823.

Reaction sequence 42:
(1) L-Tyrosine <=> 3-(4-Hydroxyphenyl)pyruvate. L-Tyrosine + 2-Oxoglutarate <=> 3-(4-Hydroxyphenyl)pyruvate + L-Glutamate (R00734, EC 2.6.1.1, 2.6.1.5, 2.6.1.9). Catalysed by aspartate aminotransferase, chloroplastic: 104111195; tyrosine aminotransferase: 104104119, 104104136, 104104148, 104108282, 104119618; histidinol-phosphate aminotransferase: 104105751; aspartate aminotransferase, cytoplasmic: 104091393, 104109843; aspartate aminotransferase, mitochondrial: 104090398, 104115756; bifunctional aspartate aminotransferase and glutamate/aspartate-prephenate aminotransferase: 104111606.
(2) 3-(4-Hydroxyphenyl)pyruvate <=> Homogentisate. 3-(4-Hydroxyphenyl)pyruvate + Oxygen <=> Homogentisate + CO2 (R02521, EC 1.13.11.27). Catalysed by 4-hydroxyphenylpyruvate dioxygenase: 104084945.
(3) Homogentisate <=> 4-Maleylacetoacetate. Homogentisate + Oxygen <=> 4-Maleylacetoacetate (R02519, EC 1.13.11.5). Catalysed by homogentisate 1,2-dioxygenase: 104093200.
(4) 4-Maleylacetoacetate <=> 4-Fumarylacetoacetate (R03181, EC 5.2.1.2). Catalysed by maleylacetoacetate isomerase: 104099590, 104105521.
(5) 4-Fumarylacetoacetate <=> Acetoacetate + Fumarate. Acetoacetate + Fumarate <=> 4-Fumarylacetoacetate + H2O (R01364, EC 3.7.1.2). Catalysed by fumarylacetoacetase: 104121032.

Reaction sequence 43:
(1) L-Aspartate <=> Iminoaspartate. L-Aspartate + Oxygen <=> Iminoaspartate + Hydrogen peroxide (R00481, EC 1.4.3.16). Catalysed by L-aspartate oxidase: 104084829, 104090983.
(2) Iminoaspartate <=> Quinolinate. Quinolinate + 2 H2O + Orthophosphate <=> Iminoaspartate + Glycerone phosphate (R04292, EC 2.5.1.72). Catalysed by quinolinate synthase: 104104493.
(3) Quinolinate <=> Nicotinate D-ribonucleotide. Nicotinate D-ribonucleotide + Diphosphate + CO2 <=> Quinolinate + 5-Phospho-alpha-D-ribose 1-diphosphate (R03348, EC 2.4.2.19). Catalysed by nicotinate-nucleotide pyrophosphorylase (carboxylating): 104121046, 104121140.
(4) Nicotinate D-ribonucleotide <=> Deamino-NAD+. ATP + Nicotinate D-ribonucleotide <=> Diphosphate + Deamino-NAD+ (R03005, EC 2.7.7.1, 2.7.7.18). Catalysed by nicotinamide mononucleotide adenylyltransferase: 104110663.
(5) Deamino-NAD+ <=> NAD+. ATP + Deamino-NAD+ + L-Glutamine + H2O <=> AMP + Diphosphate + NAD+ + L-Glutamate (R00257, EC 6.3.5.1). Catalysed by NAD+ synthase (glutamine-hydrolysing): 104090432.

Reaction sequence 44:
(1) Pantothenate <=> D-4'-Phosphopantothenate. ATP + Pantothenate <=> ADP + D-4'-Phosphopantothenate (R03018, EC 2.7.1.33). Catalysed by type II pantothenate kinase: 104112762.
(2) D-4'-Phosphopantothenate <=> (R)-4'-Phosphopantothenoyl-L-cysteine. ATP + D-4'-Phosphopantothenate + L-Cysteine <=> AMP + Diphosphate + (R)-4'-Phosphopantothenoyl-L-cysteine (R04230, EC 6.3.2.51). Catalysed by phosphopantothenate---cysteine ligase (ATP): 104086248, 104107836.
(3) (R)-4'-Phosphopantothenoyl-L-cysteine <=> Pantetheine 4'-phosphate. (R)-4'-Phosphopantothenoyl-L-cysteine <=> Pantetheine 4'-phosphate + CO2 (R03269, EC 4.1.1.36). Catalysed by phosphopantothenoylcysteine decarboxylase: 104089686, 104118145.
(4) Pantetheine 4'-phosphate <=> Dephospho-CoA. ATP + Pantetheine 4'-phosphate <=> Diphosphate + Dephospho-CoA (R03035, EC 2.7.7.3). Catalysed by pantetheine-phosphate adenylyltransferase: 104087820.
(5) Dephospho-CoA <=> CoA. ATP + Dephospho-CoA <=> ADP + CoA (R00130, EC 2.7.1.24). Catalysed by dephospho-CoA kinase: 104118206.

Reaction sequence 45:
(1) Pimeloyl-[acyl-carrier protein] <=> 8-Amino-7-oxononanoate. Pimeloyl-[acyl-carrier protein] + L-Alanine <=> 8-Amino-7-oxononanoate + Acyl-carrier protein + CO2 (R10124, EC 2.3.1.47). Catalysed by 8-amino-7-oxononanoate synthase: 104101260, 104103399.
(2) New starting compound: Pimeloyl-CoA <=> 8-Amino-7-oxononanoate. Pimeloyl-CoA + L-Alanine <=> 8-Amino-7-oxononanoate + CoA + CO2 (R03210, EC 2.3.1.47). Catalysed by 8-amino-7-oxononanoate synthase: 104101260, 104103399.
(3) 8-Amino-7-oxononanoate <=> 7,8-Diaminononanoate. S-Adenosyl-L-methionine + 8-Amino-7-oxononanoate <=> S-Adenosyl-4-methylthio-2-oxobutanoate + 7,8-Diaminononanoate (R03231, EC 2.6.1.62). Catalysed by bifunctional dethiobiotin synthetase / spermidine---8-amino-7-oxononanoate transaminase: 104098085.
(4) 7,8-Diaminononanoate <=> Dethiobiotin. ATP + 7,8-Diaminononanoate + CO2 <=> ADP + Orthophosphate + Dethiobiotin (R03182, EC 6.3.3.3). Catalysed by bifunctional dethiobiotin synthetase / spermidine---8-amino-7-oxononanoate transaminase: 104098085.
(5) Dethiobiotin <=> Biotin. Dethiobiotin + Sulfur donor + 2 S-Adenosyl-L-methionine + 2 e- + 2 H+ <=> Biotin + 2 L-Methionine + 2 5'-Deoxyadenosine (R01078, EC 2.8.1.6). Catalysed by biotin synthase: 104088921.

Reaction sequence 46:
(1) (Glc)3 (GlcNAc)2 (Man)9 (Asn)1 <=> (Glc)2 (GlcNAc)2 (Man)9 (Asn)1. H2O + G00009 <=> beta-D-Glucose + G00171 (R05979, EC 3.2.1.106). Catalysed by mannosyl-oligosaccharide glucosidase: 104084717, 104118252.
(2) (Glc)2 (GlcNAc)2 (Man)9 (Asn)1 <=> (Glc)1 (GlcNAc)2 (Man)9 (Asn)1. H2O + G00171 <=> D-Glucose + G00010 (R05980, EC 3.2.1.207). Catalysed by mannosyl-oligosaccharide alpha-1,3-glucosidase: 104103481.
(3) (Glc)1 (GlcNAc)2 (Man)9 (Asn)1 <=> (GlcNAc)2 (Man)9 (Asn)1. H2O + G00010 <=> D-Glucose + G00011 (R05981, EC 3.2.1.207). Catalysed by mannosyl-oligosaccharide alpha-1,3-glucosidase: 104103481.
(4) (GlcNAc)2 (Man)9 (Asn)1 <=> (GlcNAc)2 (Man)8 (Asn)1. H2O + G00011 <=> D-Mannose + G10694 (R06722, EC 3.2.1.209). Catalysed by endoplasmic reticulum Man9GlcNAc2 1,2-alpha-mannosidase: 104097810.
(5) (GlcNAc)2 (Man)8 (Asn)1 <=> (GlcNAc)2 (Man)5 (Asn)1. G10694 + 3 H2O <=> G00012 + 3 D-Mannose (R12479, EC 3.2.1.113). Catalysed by mannosyl-oligosaccharide alpha-1,2-mannosidase: 104084840, 104095104.

Reaction sequence 47:
(1) D-Glucose 1-phosphate <=> UDP-glucose. UTP + D-Glucose 1-phosphate <=> Diphosphate + UDP-glucose (R00289, EC 2.7.7.64, 2.7.7.9). Catalysed by UTP--glucose-1-phosphate uridylyltransferase: 104094835, 104108892, 104117584; UDP-sugar pyrophosphorylase: 104119089; UTP---glucose-1-phosphate uridylyltransferase: 104085415.
(2) UDP-glucose <=> Amylose. UDP-glucose + Amylose <=> UDP + Amylose (R00292, EC 2.4.1.242). Catalysed by granule-bound starch synthase: 104114157.
(3) From the substrate of step 1: D-Glucose 1-phosphate <=> ADP-glucose. ATP + D-Glucose 1-phosphate <=> Diphosphate + ADP-glucose (R00948, EC 2.7.7.27). Catalysed by glucose-1-phosphate adenylyltransferase: 104097062, 104098268, 104105586, 104110122, 104113035.
(4) ADP-glucose <=> Amylose. ADP-glucose + Amylose <=> ADP + Amylose (R02421, EC 2.4.1.21, 2.4.1.242). Catalysed by starch synthase: 104091319, 104112024, 104115815, 104115844, 104119067, 104120120; granule-bound starch synthase: 104114157.
(5) Amylose <=> Starch (R02110, EC 2.4.1.18). Catalysed by 1,4-alpha-glucan branching enzyme: 104084554, 104091324, 104121317.

Reaction sequence 48:
(1) GTP <=> (8S)-3',8-Cyclo-7,8-dihydroguanosine 5'-triphosphate. GTP + S-Adenosyl-L-methionine + Reduced acceptor <=> (8S)-3',8-Cyclo-7,8-dihydroguanosine 5'-triphosphate + 5'-Deoxyadenosine + L-Methionine + Acceptor (R09394, EC 4.1.99.22). Catalysed by GTP 3',8-cyclase: 104107796.
(2) (8S)-3',8-Cyclo-7,8-dihydroguanosine 5'-triphosphate <=> Precursor Z. (8S)-3',8-Cyclo-7,8-dihydroguanosine 5'-triphosphate + H2O <=> Precursor Z + Diphosphate (R11372, EC 4.6.1.17). Catalysed by cyclic pyranopterin monophosphate synthase: 104113445.
(3) Precursor Z <=> Molybdopterin. Precursor Z + 2 Thiocarboxy-[sulfur-carrier protein] <=> Molybdopterin + 2 Sulfur-carrier protein (R09395, EC 2.8.1.12). Catalysed by molybdopterin synthase catalytic subunit: 104091407.
(4) Molybdopterin <=> Adenylated molybdopterin. ATP + Molybdopterin <=> Diphosphate + Adenylated molybdopterin (R09726, EC 2.7.7.75). Catalysed by gephyrin: 104096756.
(5) Adenylated molybdopterin <=> Molybdoenzyme molybdenum cofactor. Adenylated molybdopterin + Molybdate <=> Molybdoenzyme molybdenum cofactor + AMP + H2O (R09735, EC 2.10.1.1). Catalysed by gephyrin: 104096756.

Reaction sequence 49:
(1) IMP <=> N6-(1,2-Dicarboxyethyl)-AMP. GTP + IMP + L-Aspartate <=> GDP + Orthophosphate + N6-(1,2-Dicarboxyethyl)-AMP (R01135, EC 6.3.4.4). Catalysed by adenylosuccinate synthase: 104090268, 104106586.
(2) N6-(1,2-Dicarboxyethyl)-AMP <=> AMP. N6-(1,2-Dicarboxyethyl)-AMP <=> Fumarate + AMP (R01083, EC 4.3.2.2). Catalysed by adenylosuccinate lyase: 104086292.
(3) AMP <=> ADP. ATP + AMP <=> 2 ADP (R00127, EC 2.7.4.3). Catalysed by adenylate kinase: 104093343, 104098142, 104098574, 104099059, 104099169, 104099519, 104100615, 104104538, 104115413; adenylate kinase: 104089955, 104103531.
(4) ADP <=> ATP. ATP + NDP <=> ADP + Nucleoside triphosphate (R00331, EC 2.7.4.6). Catalysed by nucleoside-diphosphate kinase: 104092117, 104094707, 104097525, 104098233, 104101181, 104103456, 104116781.

Reaction sequence 50:
(1) 9'-cis-Neoxanthin <=> Xanthoxin. 9'-cis-Neoxanthin + Oxygen <=> Xanthoxin + C25-Allenic-apo-aldehyde (R06952, EC 1.13.11.51). Catalysed by 9-cis-epoxycarotenoid dioxygenase: 104098488, 104102138, 104104691, 104108198, 104114696.
(2) New starting compound: 9-cis-Violaxanthin <=> Xanthoxin. 9-cis-Violaxanthin + Oxygen <=> Xanthoxin + C25-Epoxy-apo-aldehyde (R06953, EC 1.13.11.51). Catalysed by 9-cis-epoxycarotenoid dioxygenase: 104098488, 104102138, 104104691, 104108198, 104114696.
(3) Xanthoxin <=> Abscisic aldehyde. Xanthoxin + NAD+ <=> Abscisic aldehyde + NADH + H+ (R06954, EC 1.1.1.288). Catalysed by xanthoxin dehydrogenase: 104121195, 104121196.
(4) Abscisic aldehyde <=> Abscisate. Abscisic aldehyde + H2O + Oxygen <=> Abscisate + Hydrogen peroxide (R06957, EC 1.2.3.14). Catalysed by abscisic-aldehyde oxidase: 104096034, 104115110, 104115143.

Reaction sequence 51 (genes listed for only part of it):
(1) Palmitoyl-CoA <=> 3-Dehydrosphinganine. Palmitoyl-CoA + L-Serine <=> 3-Dehydrosphinganine + CoA + CO2 (R01281, EC 2.3.1.50). Catalysed by serine palmitoyltransferase: 104097876, 104104991, 104120593.
(2) 3-Dehydrosphinganine <=> Sphinganine. Sphinganine + NADP+ <=> 3-Dehydrosphinganine + NADPH + H+ (R02978, EC 1.1.1.102). Catalysed by 3-dehydrosphinganine reductase: 104119506.
(3) Sphinganine <=> Dihydroceramide. Reaction R06517. No gene is listed for this step.
(4) Dihydroceramide <=> N-Acylsphingosine. Dihydroceramide + 2 Ferrocytochrome b5 + Oxygen + 2 H+ <=> N-Acylsphingosine + 2 Ferricytochrome b5 + 2 H2O (R06519, EC 1.14.19.17). Catalysed by sphingolipid 4-desaturase/C4-monooxygenase: 104086050, 104110948.
(5) N-Acylsphingosine <=> Sphingosine. N-Acylsphingosine + H2O <=> Fatty acid + Sphingosine (R01494, EC 3.5.1.23). Catalysed by neutral ceramidase: 104100123, 104105803.

Reaction sequence 52:
(1) Phosphoenolpyruvate <=> Oxaloacetate. Reaction R00345 (104093879, 104098299, 104099403, 104101422, 104107812), as in step 1 of reaction sequence 36.
(2) Oxaloacetate <=> (S)-Malate. (S)-Malate + NADP+ <=> Oxaloacetate + NADPH + H+ (R00343, EC 1.1.1.82). Catalysed by malate dehydrogenase (NADP+): 104105470.
(3) (S)-Malate <=> Pyruvate + CO2. (S)-Malate + NADP+ <=> Pyruvate + CO2 + NADPH + H+ (R00216, EC 1.1.1.40). Catalysed by malate dehydrogenase (oxaloacetate-decarboxylating)(NADP+): 104088096, 104107387, 104109048, 104117390.
(4) Pyruvate <=> Phosphoenolpyruvate. Reaction R00206 (104118919), as in step 8 of reaction sequence 36.

Reaction sequence 53:
(1) Glycine + Lipoylprotein <=> [Protein]-S8-aminomethyldihydrolipoyllysine + CO2 (R03425, EC 1.4.4.2). Catalysed by glycine cleavage system P protein (glycine dehydrogenase): 104112706.
(2) [Protein]-S8-aminomethyldihydrolipoyllysine + Tetrahydrofolate <=> Dihydrolipoylprotein + 5,10-Methylenetetrahydrofolate + Ammonia (R04125, EC 2.1.2.10). Catalysed by glycine cleavage system T protein (aminomethyltransferase): 104088159.
(3) Dihydrolipoylprotein <=> Lipoylprotein. Dihydrolipoylprotein + NAD+ <=> Lipoylprotein + NADH + H+ (R03815, EC 1.8.1.4). Catalysed by dihydrolipoyl dehydrogenase: 104087490, 104090358, 104091597, 104098841, 104102072.
(4) From the substrate of step 2: Glycine + Tetrahydrofolate <=> Ammonia + 5,10-Methylenetetrahydrofolate. Reaction R01221 (104112706, 104087490, 104090358, 104091597, 104098841, 104102072, 104088159, 104089813, 104090387, 104108258, 104115266), as in step 10 of reaction sequence 13.

Reaction sequence 54:
(1) 3-Methyl-2-oxobutanoic acid + Acetyl-CoA <=> alpha-Isopropylmalate. alpha-Isopropylmalate + CoA <=> Acetyl-CoA + 3-Methyl-2-oxobutanoic acid + H2O (R01213, EC 2.3.3.13). Catalysed by 2-isopropylmalate synthase: 104097564, 104099309, 104114518.
(2) alpha-Isopropylmalate => (2R,3S)-3-Isopropylmalate. alpha-Isopropylmalate <=> 2-Isopropylmaleate + H2O (R03968, EC 4.2.1.33). Catalysed by 3-isopropylmalate/(R)-2-methylmalate dehydratase large subunit: 104086474, 104086475, 104113497; 3-isopropylmalate/(R)-2-methylmalate dehydratase small subunit: 104108560. Then: (2R,3S)-3-Isopropylmalate <=> 2-Isopropylmaleate + H2O (R04001, EC 4.2.1.33). Catalysed by 3-isopropylmalate/(R)-2-methylmalate dehydratase large subunit: 104086474, 104086475, 104113497; 3-isopropylmalate/(R)-2-methylmalate dehydratase small subunit: 104108560.
(3) (2R,3S)-3-Isopropylmalate <=> 4-Methyl-2-oxopentanoate. (2R,3S)-3-Isopropylmalate + NAD+ <=> (2S)-2-Isopropyl-3-oxosuccinate + NADH + H+ (R04426, EC 1.1.1.85). Catalysed by 3-isopropylmalate dehydrogenase: 104115723. Then: 4-Methyl-2-oxopentanoate + CO2 <=> (2S)-2-Isopropyl-3-oxosuccinate (R01652). Non-enzymatic.

Reaction sequence 55 (genes listed for only part of it):
(1) Acetyl-CoA <=> Malonyl-CoA. ATP + Acetyl-CoA + HCO3- <=> ADP + Orthophosphate + Malonyl-CoA (R00742, EC 6.4.1.2). Catalysed by acetyl-CoA carboxylase, biotin carboxylase subunit: 104085384; acetyl-CoA carboxylase carboxyl transferase subunit alpha: 104086448, 104096520; acetyl-CoA carboxylase carboxyl transferase subunit beta: 117281255, accD (3776376); acetyl-CoA carboxylase biotin carboxyl carrier protein: 104085882, 104106267, 104109101; acetyl-CoA carboxylase / biotin carboxylase 1: 104089343, 104119668.
(2) Malonyl-CoA <=> Malonyl-[acyl-carrier protein]. Malonyl-CoA + Acyl-carrier protein <=> CoA + Malonyl-[acyl-carrier protein] (R01626, EC 2.3.1.39). Catalysed by [acyl-carrier-protein] S-malonyltransferase: 104098750.
(3) From the substrate of step 1: Acetyl-CoA <=> Acetyl-[acyl-carrier protein]. Reaction R01624. No gene is listed for this step.
(4) Acetyl-[acyl-carrier protein] + Malonyl-[acyl-carrier protein] <=> Acetoacetyl-[acp]. Reaction R04355 (104085101, 104087381, 104092262, 104103702, 104116089, 104118311), as in step 1 of reaction sequence 1.
Alternative to steps 3-4: Acetyl-CoA + Malonyl-[acyl-carrier protein] <=> Acetoacetyl-[acp]. Acetyl-CoA + Malonyl-[acyl-carrier protein] <=> Acetoacetyl-[acp] + CoA + CO2 (R10707, EC 2.3.1.180). Catalysed by 3-oxoacyl-[acyl-carrier-protein] synthase III: 104108888, 104119676.

Reaction sequence 56:
(1) sn-Glycerol 3-phosphate <=> 1-Acyl-sn-glycerol 3-phosphate. sn-Glycerol 3-phosphate + Acyl-CoA <=> 1-Acyl-sn-glycerol 3-phosphate + CoA (R00851, EC 2.3.1.15). Catalysed by glycerol-3-phosphate O-acyltransferase: 104102221; glycerol-3-phosphate O-acyltransferase 3/4: 104112968; glycerol-3-phosphate acyltransferase: 104087087, 104093652, 104094053, 104098396, 104106281, 104115081, 104119929.
(2) 1-Acyl-sn-glycerol 3-phosphate <=> Phosphatidate. Phosphatidate + CoA <=> 1-Acyl-sn-glycerol 3-phosphate + Acyl-CoA (R02241, EC 2.3.1.51). Catalysed by 1-acyl-sn-glycerol-3-phosphate acyltransferase: 104085404; lysocardiolipin and lysophospholipid acyltransferase: 104099668, 104110815; lysophospholipid acyltransferase: 104103081, 104119175; lysophosphatidic acid acyltransferase / lysophosphatidylinositol acyltransferase: 104108582, 104110744; TAG lipase / steryl ester hydrolase / phospholipase A2 / LPA acyltransferase: 104085578, 104091702.
(3) Phosphatidate <=> 1,2-Diacyl-sn-glycerol. Phosphatidate + H2O <=> 1,2-Diacyl-sn-glycerol + Orthophosphate (R02239, EC 3.1.3.4). Catalysed by phosphatidate phosphatase LPIN: 104092415, 104094781, 104102350, 104102366.
(4) 1,2-Diacyl-sn-glycerol <=> Triacylglycerol. Triacylglycerol + CoA <=> 1,2-Diacyl-sn-glycerol + Acyl-CoA (R02251, EC 2.3.1.20). Catalysed by diacylglycerol O-acyltransferase 1: 104094249, 104100752; diacylglycerol O-acyltransferase 2, plant: 104093551; diacylglycerol O-acyltransferase 3, plant: 104120609; diacylglycerol/phytol O-acyltransferase: 104103492, 104104112, 104104297.

Reaction sequence 57:
(1) Octanoyl-[acp] <=> [Lipoyl-carrier protein E2]-N6-octanoyl-L-lysine. Octanoyl-[acp] + Lipoyl-carrier protein E2 <=> [Lipoyl-carrier protein E2]-N6-octanoyl-L-lysine + Acyl-carrier protein (R12427, EC 2.3.1.181). Catalysed by lipoyl(octanoyl) transferase: 104108642.
(2) [Lipoyl-carrier protein E2]-N6-octanoyl-L-lysine <=> Enzyme N6-(dihydrolipoyl)lysine. [Lipoyl-carrier protein E2]-N6-octanoyl-L-lysine + [Fe-S] cluster scaffold protein carrying a [4Fe-4S]2+ cluster + 2 S-Adenosyl-L-methionine + 2 Reduced [2Fe-2S] ferredoxin + 8 H+ <=> Enzyme N6-(dihydrolipoyl)lysine + [Fe-S] cluster scaffold protein + 2 Hydrogen sulfide + 4 Fe2+ + 2 L-Methionine + 2 5'-Deoxyadenosine + 2 Oxidized [2Fe-2S] ferredoxin (R12423, EC 2.8.1.8). Catalysed by lipoyl synthase: 104085037, 104098692, 104113247, 104119114.
(3) From the substrate of step 1: Octanoyl-[acp] <=> [Glycine cleavage system H]-N6-octanoyl-L-lysine. Octanoyl-[acp] + Glycine cleavage system H <=> [Glycine cleavage system H]-N6-octanoyl-L-lysine + Acyl-carrier protein (R12428, EC 2.3.1.181). Catalysed by lipoyl(octanoyl) transferase: 104108642; lipoyl(octanoyl) transferase 2: 104090702.
(4) [Glycine cleavage system H]-N6-octanoyl-L-lysine <=> Dihydrolipoylprotein. [Glycine cleavage system H]-N6-octanoyl-L-lysine + [Fe-S] cluster scaffold protein carrying a [4Fe-4S]2+ cluster + 2 S-Adenosyl-L-methionine + 2 Reduced [2Fe-2S] ferredoxin + 8 H+ <=> Dihydrolipoylprotein + [Fe-S] cluster scaffold protein + 2 Hydrogen sulfide + 4 Fe2+ + 2 L-Methionine + 2 5'-Deoxyadenosine + 2 Oxidized [2Fe-2S] ferredoxin (R12424, EC 2.8.1.8). Catalysed by lipoyl synthase: 104085037, 104098692, 104113247, 104119114.

Reaction sequence 58:
(1) D-Fructose 6-phosphate <=> D-Glucosamine 6-phosphate. L-Glutamine + D-Fructose 6-phosphate <=> L-Glutamate + D-Glucosamine 6-phosphate (R00768, EC 2.6.1.16). Catalysed by glutamine---fructose-6-phosphate transaminase (isomerizing): 104091497.
(2) D-Glucosamine 6-phosphate <=> N-Acetyl-D-glucosamine 6-phosphate. Acetyl-CoA + D-Glucosamine 6-phosphate <=> CoA + N-Acetyl-D-glucosamine 6-phosphate (R02058, EC 2.3.1.4). Catalysed by glucosamine-phosphate N-acetyltransferase: 104104724.
(3) N-Acetyl-D-glucosamine 6-phosphate <=> N-Acetyl-alpha-D-glucosamine 1-phosphate (R08193, EC 5.4.2.3). Catalysed by phosphoacetylglucosamine mutase: 104091707.
(4) N-Acetyl-alpha-D-glucosamine 1-phosphate <=> UDP-N-acetyl-alpha-D-glucosamine. UTP + N-Acetyl-alpha-D-glucosamine 1-phosphate <=> Diphosphate + UDP-N-acetyl-alpha-D-glucosamine (R00416, EC 2.7.7.23). Catalysed by UDP-N-acetylglucosamine/UDP-N-acetylgalactosamine diphosphorylase: 104094966.

Reaction sequence 59:
(1) Chorismate <=> Prephenate (R01715, EC 5.4.99.5). Catalysed by chorismate mutase: 104106309, 104106992.
(2) Prephenate <=> L-Arogenate. Oxaloacetate + L-Arogenate <=> L-Aspartate + Prephenate (R01731, EC 2.6.1.78). Catalysed by bifunctional aspartate aminotransferase and glutamate/aspartate-prephenate aminotransferase: 104111606. Alternatively: L-Arogenate + 2-Oxoglutarate <=> Prephenate + L-Glutamate (R07276, EC 2.6.1.79). Catalysed by bifunctional aspartate aminotransferase and glutamate/aspartate-prephenate aminotransferase: 104111606.
(3) L-Arogenate <=> L-Phenylalanine. L-Arogenate <=> L-Phenylalanine + H2O + CO2 (R00691, EC 4.2.1.51, 4.2.1.91). Catalysed by arogenate/prephenate dehydratase: 104098183, 104100726, 104110166, 104116288.

This pathway is Metabolic pathways - Nicotiana tomentosiformis.
KEGG pathway nto01100
